One subsystem of Hyphomicrobium-nitrativorans (paromita98/RECONSTRUCTION-OF-GENOME-SCALE-METABOLIC-MODEL), a genome-scale metabolic model of Hyphomicrobium nitrativorans: 27 reactions and 4 genes.

reaction | equation | compartment | EC | gene rule | PMID
phosphate:oxaloacetate carboxy-lyase (adding phosphate;phosphoenolpyruvate-forming) | CO2 + H2O + Phosphoenolpyruvate -> H+ + Phosphate + Oxaloacetate | cytosol | 4.1.1.31 | - | -
acetyl-CoA:oxaloacetate C-acetyltransferase (thioester-hydrolysing) | H2O + Acetyl-CoA + Oxaloacetate -> H+ + CoA + Citrate | cytosol | 2.3.3.3, 2.3.3.16, 2.3.3.1, 4.1.3.7 | - | -
citrate hydroxymutase | Citrate <-> Isocitrate | cytosol | 4.2.1.3, 4.2.1.4 | - | -
Isocitrate:NADP+ oxidoreductase (decarboxylating) | NADP + Isocitrate -> CO2 + 2-Oxoglutarate + NADPH | cytosol | 1.1.1.42 | NC_022997_1_2441392_2442591 | -
Isocitrate:NADP+ oxidoreductase (decarboxylating) | NADP + Isocitrate <-> H+ + NADPH + Oxalosuccinate | cytosol | 1.1.1.42 | NC_022997_1_2441392_2442591 | -
oxalosuccinate carboxy-lyase (2-oxoglutarate-forming) | H+ + Oxalosuccinate -> CO2 + 2-Oxoglutarate | cytosol | 1.1.1.42 | NC_022997_1_2441392_2442591 | -
Isocitrate:NADP+ oxidoreductase | NADP + D-threo-Isocitric acid <-> H+ + NADPH + Oxalosuccinate | cytosol | 1.1.1.42 | NC_022997_1_2441392_2442591 | -
Isocitrate:NADP+ oxidoreductase | NADP + D-erythro-Isocitric acid <-> H+ + NADPH + Oxalosuccinate | cytosol | 1.1.1.42 | NC_022997_1_2441392_2442591 | -
isocitrate hydro-lyase (cis-aconitate-forming) | Isocitrate <-> H2O + cis-Aconitate | cytosol | 4.2.1.3, 4.2.1.4 | - | -
citrate hydro-lyase (cis-aconitate-forming) | Citrate <-> H2O + cis-Aconitate | cytosol | 4.2.1.3, 4.2.1.4 | - | -
isocitrate hydro-lyase (cis-aconitate-forming) | D-threo-Isocitric acid <-> H2O + cis-Aconitate | cytosol | 4.2.1.3, 4.2.1.4 | - | -
isocitrate hydro-lyase (cis-aconitate-forming) | D-erythro-Isocitric acid <-> H2O + cis-Aconitate | cytosol | 4.2.1.3, 4.2.1.4 | - | -
citrate hydroxymutase | Citrate <-> D-threo-Isocitric acid | cytosol | 4.2.1.3, 4.2.1.4 | - | -
Isocitrate:NADP+ oxidoreductase (decarboxylating) | NADP + D-threo-Isocitric acid -> CO2 + 2-Oxoglutarate + NADPH | cytosol | 1.1.1.42 | NC_022997_1_2441392_2442591 | -
citrate hydroxymutase | Citrate <-> D-erythro-Isocitric acid | cytosol | 4.2.1.3, 4.2.1.4 | - | -
Isocitrate:NADP+ oxidoreductase (decarboxylating) | NADP + D-erythro-Isocitric acid -> CO2 + 2-Oxoglutarate + NADPH | cytosol | 1.1.1.42 | NC_022997_1_2441392_2442591 | -
(S)-Malate:oxygen oxidoreductase | O2 + L-Malate -> H2O2 + Oxaloacetate | cytosol | 1.1.5.4, 1.1.3.3 | - | -
(S)-malate hydro-lyase (fumarate-forming) | L-Malate <-> H2O + Fumarate | cytosol | 4.2.1.2 | NC_022997_1_3262316_3260946 | -
fumarate reductase | Fumarate + Menaquinol 8 -> Succinate + Menaquinone 8 | cytosol | 1.3.5.1 | NC_022997_1_384419_382635 or NC_022997_1_496259_496945 | -
fumarate reductase complex (i.e. FRD, involved in anaerobic respiration, repressed in aerobic respiration) | Succinate + Ubiquinone-8 -> Fumarate + Ubiquinol-8 | cytosol | 1.3.5.1 | NC_022997_1_384419_382635 or NC_022997_1_496259_496945 | -
fumarate reductase | Fumarate + 2-Demethylmenaquinol 8 -> Succinate + 2-Demethylmenaquinone 8 | cytosol | 1.3.5.1 | NC_022997_1_384419_382635 or NC_022997_1_496259_496945 | -
Succinic dehydrogenase | Succinate + Ubiquinone-6 -> Fumarate + Ubiquinol-6 | cytosol | 1.3.5.1 | NC_022997_1_384419_382635 or NC_022997_1_496259_496945 | -
succinate dehydrogenase (menaquinol 7:0 proton) | Fumarate [cytosol] + mql7 [extracellular space] <-> Succinate [cytosol] + Menaquinone 7 [extracellular space] | several | 1.3.5.1 | NC_022997_1_384419_382635 or NC_022997_1_496259_496945 | -
succinate dehydrogenase (methylmenaquinol 7: 0proton) | Fumarate [cytosol] + methymenaquinol 7 [extracellular space] -> Succinate [cytosol] + methylmenaquinone 7 [extracellular space] | several | 1.3.5.1 | NC_022997_1_384419_382635 or NC_022997_1_496259_496945 | -
Malate dehydrogenase (menaquinone 8 as acceptor) | L-Malate + Menaquinone 8 -> Oxaloacetate + Menaquinol 8 | cytosol | 1.1.5.4, 1.1.3.3 | - | -
FAD-dependent malate dehydrogenase | L-Malate + Ubiquinone-8 -> Oxaloacetate + Ubiquinol-8 | cytosol | 1.1.5.4, 1.1.3.3 | - | -
MDH4 | L-Malate + Menaquinone6 -> Oxaloacetate + Menaquinol6 | cytosol | 1.1.5.4, 1.1.3.3 | - | -

Subsystem: partial TCA cycle (obligate autotrophs)